Pathway: Folate biosynthesis - Chlamydia psittaci GR9
KEGG pathway cpsg00790
Organism: Chlamydia psittaci GR9 (Prokaryotes > Bacteria > Chlamydiota > Chlamydia)
The steps and any description are KEGG's general ones. This genome's genes are matched to them by orthology.
Class: Metabolism > Metabolism of cofactors and vitamins

[Tetrahydrofolate biosynthesis, mediated by ribA and trpF, GTP => THF (module M00840, partly present)]
1) GTP => 2,5-Diamino-6-(5-phospho-D-ribosylamino)pyrimidin-4(3H)-one. GTP + 4 H2O <=> Formate + 2,5-Diamino-6-(5-phospho-D-ribosylamino)pyrimidin-4(3H)-one + 2 Orthophosphate (R00425, EC 3.5.4.25). Catalysed by 3,4-dihydroxy 2-butanone 4-phosphate synthase / GTP cyclohydrolase II: ribB (B598_0959).
2) 2,5-Diamino-6-(5-phospho-D-ribosylamino)pyrimidin-4(3H)-one => Dihydroneopterin phosphate. Reaction R11072. No gene is listed for this step.
3) Dihydroneopterin phosphate => 7,8-Dihydroneopterin. Reaction R04621. No gene is listed for this step.
4) 7,8-Dihydroneopterin => 6-(Hydroxymethyl)-7,8-dihydropterin. 7,8-Dihydroneopterin <=> Glycolaldehyde + 6-(Hydroxymethyl)-7,8-dihydropterin (R03504, EC 4.1.2.25). Catalysed by 7,8-dihydroneopterin aldolase/epimerase/oxygenase: folB (B598_1071).
5) 6-(Hydroxymethyl)-7,8-dihydropterin => 6-Hydroxymethyl-7,8-dihydropterin diphosphate. ATP + 6-(Hydroxymethyl)-7,8-dihydropterin <=> AMP + 6-Hydroxymethyl-7,8-dihydropterin diphosphate (R03503, EC 2.7.6.3). Catalysed by 2-amino-4-hydroxy-6-hydroxymethyldihydropteridine diphosphokinase / dihydropteroate synthase: folK (B598_1070).
6) From the product of step 4: 6-(Hydroxymethyl)-7,8-dihydropterin => Dihydropteroate. 6-(Hydroxymethyl)-7,8-dihydropterin + 4-Aminobenzoate <=> Dihydropteroate + H2O (R03066, EC 2.5.1.15). Catalysed by 2-amino-4-hydroxy-6-hydroxymethyldihydropteridine diphosphokinase / dihydropteroate synthase: folK.
7) From the product of step 5: 6-Hydroxymethyl-7,8-dihydropterin diphosphate => Dihydropteroate. 6-Hydroxymethyl-7,8-dihydropterin diphosphate + 4-Aminobenzoate <=> Diphosphate + Dihydropteroate (R03067, EC 2.5.1.15). Catalysed by 2-amino-4-hydroxy-6-hydroxymethyldihydropteridine diphosphokinase / dihydropteroate synthase: folK.
8) Dihydropteroate => Dihydrofolate. ATP + Dihydropteroate + L-Glutamate <=> ADP + Orthophosphate + Dihydrofolate (R02237, EC 6.3.2.12, 6.3.2.17). Catalysed by dihydrofolate synthase / folylpolyglutamate synthase: B598_1068.
9) Dihydrofolate <=> Tetrahydrofolate. Tetrahydrofolate + NAD+ <=> Dihydrofolate + NADH + H+ (R00936, EC 1.5.1.3). Catalysed by dihydrofolate reductase: B598_1069. Alternatively: Tetrahydrofolate + NADP+ <=> Dihydrofolate + NADPH + H+ (R00939, EC 1.5.1.3). Catalysed by dihydrofolate reductase: B598_1069.

[Further reactions]
- 7,8-Dihydroneopterin => 7,8-Dihydroxanthopterin. 7,8-Dihydroneopterin + Oxygen <=> 7,8-Dihydroxanthopterin + Formate + Glycolaldehyde (R11037, EC 1.13.11.81). Catalysed by 7,8-dihydroneopterin aldolase/epimerase/oxygenase: folB.
- 7,8-Dihydroneopterin <=> 7,8-Dihydromonapterin (R11073, EC 5.1.99.8). Catalysed by 7,8-dihydroneopterin aldolase/epimerase/oxygenase: folB.
- Dihydrofolate <=> Folate. Dihydrofolate + NAD+ <=> Folate + NADH + H+ (R02235, EC 1.5.1.3). Catalysed by dihydrofolate reductase: B598_1069.
- Folate => Tetrahydrofolate. Tetrahydrofolate + 2 NAD+ <=> Folate + 2 NADH + 2 H+ (R00937, EC 1.5.1.3). Catalysed by dihydrofolate reductase: B598_1069.
- Tetrahydrofolate <=> THF-L-glutamate. ATP + Tetrahydrofolate + L-Glutamate <=> ADP + Orthophosphate + THF-L-glutamate (R00942, EC 6.3.2.17). Catalysed by dihydrofolate synthase / folylpolyglutamate synthase: B598_1068.
- Folate => Tetrahydrofolate. Tetrahydrofolate + 2 NADP+ <=> Folate + 2 NADPH + 2 H+ (R00940, EC 1.5.1.3). Catalysed by dihydrofolate reductase: B598_1069.
- Dihydrofolate <=> Folate. Dihydrofolate + NADP+ <=> Folate + NADPH + H+ (R02236, EC 1.5.1.3). Catalysed by dihydrofolate reductase: B598_1069.
- 7,8-Dihydrobiopterin => Tetrahydrobiopterin. Tetrahydrobiopterin + NADP+ <=> 7,8-Dihydrobiopterin + NADPH + H+ (R11765, EC 1.5.1.3). Catalysed by dihydrofolate reductase: B598_1069.
- THF-polyglutamate <=> THF-polyglutamate. ATP + THF-polyglutamate(n) + L-Glutamate <=> ADP + Orthophosphate + THF-polyglutamate(n+1) (R04241, EC 6.3.2.17). Catalysed by dihydrofolate synthase / folylpolyglutamate synthase: B598_1068.
